Glutathione metabolism in Helicobacter pylori HP250BFii
Subsystem of AGORA2 Helicobacter pylori HP250BFii, a genome-scale metabolic model of Helicobacter pylori HP250BFii, version 2.01. It holds 6 reactions and 3 genes.
Reactions are grouped by the subsystem they have in other AGORA2 strains.

- L-3-Cyanoalanine + L-glutamate + proton <=> gamma-Glutamyl-beta-cyanoalanine + Water in the cytoplasm. (5-Glutamyl)-peptide:amino-acid 5-glutamyltransferase (EC 2.3.2.2), encoded by HMPREF1444_RS02345.
- L-3-Cyanoalanine + L-glutamate + 2 proton => gamma-Glutamyl-3-aminopropiononitrile + Carbon dioxide + Water in the cytoplasm. (5-Glutamyl)-peptide:amino-acid 5-glutamyltransferase (EC 2.3.2.2), encoded by HMPREF1444_RS02345.
- L-cysteinylglycine + Water => L-cysteine + Glycine in the cytoplasm. Alanyl Aminopeptidase (Cys-Gly) (EC 3.4.11.1, 3.4.11.2, 3.4.11.23, 3.4.13.-, 3.4.13.18), encoded by HMPREF1444_RS09540 or HMPREF1444_RS05595.
- ATP + L-cysteine + L-glutamate => ADP + gamma-L-Glutamyl-L-cysteine + proton + hydrogenphosphate in the cytoplasm. Gamma-Glutamylcysteine Synthetase (EC 6.3.2.2), no gene assigned.
- ATP + gamma-L-Glutamyl-L-cysteine + Glycine => ADP + Reduced glutathione + proton + hydrogenphosphate in the cytoplasm. Glutathione Synthetase (EC 6.3.2.3), no gene assigned.
- L-cysteinylglycine + L-glutamate => Reduced glutathione + Water in the cytoplasm. Gamma-glutamyltransferase (EC 2.3.2.2), encoded by HMPREF1444_RS02345.

Genes: HMPREF1444_RS02345, HMPREF1444_RS09540, HMPREF1444_RS05595